Path2Models BMID000000141196: Valine, leucine and isoleucine degradation
Organism: Frankia sp. (strain CcI3)
27 reactions and 51 genes.
The model assigns no subsystems; reactions are grouped by the KEGG pathway of their KEGG reaction, so a group may be only a fragment of its pathway. Arrows are two-way because the pipeline did not curate directions.

1. succinyl-CoA:acetoacetate CoA-transferase (MNXR3946_i), EC 2.8.3.5
   acetoacetate + succinyl-CoA(5-) <-> acetoacetyl-CoA(4-) + succinate(2-)  (intracellular)
   Genes: Francci3_2503 or Francci3_2504

2. Acetyl-CoA:acetyl-CoA C-acetyltransferase (MNXR341_i), EC 2.3.1.16, 2.3.1.9
   CoA + acetoacetyl-CoA(4-) <-> 2 acetyl-CoA(4-)  (intracellular)
   Genes: Francci3_2244 or Francci3_2502 or Francci3_3687 or Francci3_4451

3. acetyl-CoA:propanoyl-CoA 2-C-acetyltransferase (MNXR342_i), EC 2.3.1.16, 2.3.1.9
   CoA + 2-methylacetoacetyl-CoA(4-) <-> acetyl-CoA(4-) + propionyl-CoA(4-)  (intracellular)
   Genes: Francci3_1330 or Francci3_2474 or Francci3_2997

4. Propanoyl-CoA:carbon-dioxide ligase (ADP-forming) (MNXR4384_i), EC 6.4.1.3
   H(+) + (S)-methylmalonyl-CoA(5-) + ADP + phosphate <-> ATP + bicarbonate + propionyl-CoA(4-)  (intracellular)
   Genes: Francci3_0700

5. 3-Methylcrotonoyl-CoA:carbon-dioxide ligase (ADP-forming) (MNXR35990_i), EC 6.4.1.4
   H(+) + ADP + phosphate + 3-methylglutaconyl-CoA <-> ATP + 3-methylbut-2-enoyl-CoA + bicarbonate  (intracellular)
   Genes: Francci3_1527

6. 3-Hydroxyisopentyl-CoA hydro-lyase (MNXR5605_i), EC 4.2.1.17
   H2O + 3-methylbut-2-enoyl-CoA <-> 3-hydroxyisovaleryl-CoA  (intracellular)
   Genes: Francci3_1329

7. 3-methylbutanoyl-CoA:(acceptor) 2,3-oxidoreductase (MNXR54968_i), EC 1.3.8.4, 1.3.8.7, 1.3.99.10, 1.3.99.3
   H(+) + isovaleryl-CoA + FAD <-> H(+) + FADH2 + 3-methylbut-2-enoyl-CoA  (intracellular)
   Genes: Francci3_0940 or Francci3_1193 or Francci3_3276

8. (2S,3S)-3-Hydroxy-2-methylbutanoyl-CoA hydro-liase (MNXR1873_i), EC 4.2.1.17
   H2O + 2-methylbut-2-enoyl-CoA <-> (2S,3S)-3-hydroxy-2-methylbutanoyl-CoA(4-)  (intracellular)
   Genes: Francci3_1329

9. (2S,3S)-3-hydroxy-2-methylbutanoyl-CoA:NAD+ oxidoreductase (MNXR2909_i), EC 1.1.1.178, 1.1.1.35
   H(+) + NADH(2-) + 2-methylacetoacetyl-CoA(4-) <-> (2S,3S)-3-hydroxy-2-methylbutanoyl-CoA(4-) + NAD(+)  (intracellular)
   Genes: Francci3_1329

10. enzyme N6-(dihydrolipoyl)lysine:NAD+ oxidoreductase (MNXR60456_i), EC 1.8.1.4
   H(+) + NADH(2-) + Enzyme N6-(lipoyl)lysine <-> dihydrolipoylprotein + NAD(+)  (intracellular)
   Genes: Francci3_0696 or Francci3_3134 or Francci3_0554 or Francci3_0555 or Francci3_3135 or Francci3_3748 or Francci3_4473 or Francci3_4474 or Francci3_0056 or Francci3_0057 or Francci3_0058 or Francci3_1895 or Francci3_2486 or Francci3_2487 or Francci3_2488 or Francci3_2785 or Francci3_3057

11. (S)-2-methylbutanoyl-CoA:enzyme N6-(dihydrolipoyl)lysine S-(2-methylbutanoyl)transferase (MNXR59455_i), EC 2.3.1.168
   dihydrolipoylprotein + 2-methylbutanoyl-CoA <-> CoA + [Dihydrolipoyllysine-residue (2-methylpropanoyl)transferase] S-(2-methylbutanoyl)dihydrolipoyllysine  (intracellular)
   Genes: Francci3_0696 or Francci3_3134

12. R07604 (MNXR60448_i), EC 1.2.4.4
   H(+) + [Dihydrolipoyllysine-residue (2-methylpropanoyl)transferase] S-(2-methylbutanoyl)dihydrolipoyllysine + Thiamine diphosphate <-> 2-Methyl-1-hydroxybutyl-TPP + Enzyme N6-(lipoyl)lysine  (intracellular)
   Genes: Francci3_0696 or Francci3_3134

13. R07603 (MNXR60447_i), EC 1.2.4.4
   2 H(+) + (S)-3-methyl-2-oxovalerate + Thiamine diphosphate <-> CO(2) + 2-Methyl-1-hydroxybutyl-TPP  (intracellular)
   Genes: Francci3_0696 or Francci3_3134

14. 3-Hydroxy-2-methylpropanoate:NAD+ oxidoreductase (MNXR2960_i), EC 1.1.1.31, 1.1.1.35
   3-hydroxy-2-isobutyrate + NAD(+) <-> H(+) + NADH(2-) + (S)-methylmalonate semialdehyde  (intracellular)
   Genes: Francci3_1329 or Francci3_0803 or MetaCyc_GI1F_820_MONOMER

15. (S)-Methylmalonate semialdehyde:NAD+ oxidoreductase (MNXR15472_i), EC 1.2.1.3
   H2O + NAD(+) + (S)-methylmalonate semialdehyde <-> 2 H(+) + NADH(2-) + methylmalonate(2-)  (intracellular)
   Genes: Francci3_2784 or Francci3_2872 or Francci3_2944

16. L-Valine:NAD+ oxidoreductase(deaminating) (MNXR14818_i), EC 1.4.1.23, 1.4.1.9
   H(+) + NADH(2-) + NH4(+) + 3-methyl-2-oxobutanoate <-> L-valine zwitterion + H2O + NAD(+)  (intracellular)
   Genes: Francci3_0097 or Francci3_0064 or Francci3_3631

17. L-leucine:NAD+ oxidoreductase (deaminating) (MNXR5732_i), EC 1.4.1.9
   H(+) + NADH(2-) + NH4(+) + 4-methyl-2-oxopentanoate <-> L-leucine zwitterion + H2O + NAD(+)  (intracellular)
   Genes: Francci3_3631

18. L-Leucine:2-oxoglutarate aminotransferase (MNXR31792_i), EC 2.6.1.42, 2.6.1.6, 2.6.1.67
   4-methyl-2-oxopentanoate + L-glutamate <-> L-leucine zwitterion + 2-oxoglutarate  (intracellular)
   Genes: Francci3_3631 or MetaCyc_GI1F_3676_MONOMER

19. L-Valine:2-oxoglutarate aminotransferase (MNXR32586_i), EC 2.6.1.42, 2.6.1.6
   3-methyl-2-oxobutanoate + L-glutamate <-> L-valine zwitterion + 2-oxoglutarate  (intracellular)
   Genes: Francci3_3631 or Francci3_0064 or Francci3_0097 or MetaCyc_GI1F_3676_MONOMER

20. L-Isoleucine:2-oxoglutarate aminotransferase (MNXR31743_i), EC 2.6.1.42, 2.6.1.67
   2-oxoglutarate + L-isoleucine zwitterion <-> (S)-3-methyl-2-oxovalerate + L-glutamate  (intracellular)
   Genes: Francci3_3631 or MetaCyc_GI1F_3676_MONOMER

21. L-Isoleucine:oxygen oxidoreductase (deaminating) (MNXR5949_i), EC 1.4.3.2
   H2O + L-isoleucine zwitterion + dioxygen <-> NH4(+) + hydrogen peroxide + (S)-3-methyl-2-oxovalerate  (intracellular)
   Genes: Francci3_3631

22. L-3-amino-isobutanoate:2-oxoglutarate aminotransferase (MNXR30457_i), EC 2.6.1.22
   2-oxoglutarate + (S)-3-aminoisobutyric acid zwitterion <-> L-glutamate + (S)-methylmalonate semialdehyde  (intracellular)
   Genes: Francci3_3824 or MetaCyc_GI1F_3875_MONOMER

23. (R)-Methylmalonyl-CoA CoA-carbonylmutase (MNXR3604_i), EC 5.4.99.2
   succinyl-CoA(5-) <-> (R)-methylmalonyl-CoA(5-)  (intracellular)
   Genes: Francci3_3005 or Francci3_3006 or Francci3_3652

24. Methylmalonyl-CoA epimerase (MNXR3601_i), EC 5.1.99.1
   (R)-methylmalonyl-CoA(5-) <-> (S)-methylmalonyl-CoA(5-)  (intracellular)
   Genes: Francci3_2781

25. (S)-3-Hydroxyisobutyryl-CoA hydro-lyase (MNXR32870_i), EC 4.2.1.17
   H2O + methacrylyl-CoA <-> (S)-3-hydroxyisobutyryl-CoA  (intracellular)
   Genes: Francci3_1329

26. 2-methylpropanoyl-CoA:(acceptor) 2,3-oxidoreductase (MNXR59384_i), EC 1.3.8.1, 1.3.8.7, 1.3.99.-, 1.3.99.12
   AH2 + methacrylyl-CoA <-> isobutyryl-CoA + an oxidized electron acceptor  (intracellular)
   Genes: Francci3_0940 or Francci3_1193 or Francci3_3276 or Francci3_1549 or Francci3_2167 or Francci3_2247 or Francci3_2419

27. (S)-2-methylbutanoyl-CoA:acceptor 2,3-oxidoreductase (MNXR57763_i), EC 1.3.8.1, 1.3.8.7, 1.3.99.12, 1.3.99.2, 1.3.99.3
   AH2 + 2-methylbut-2-enoyl-CoA <-> 2-methylbutanoyl-CoA + an oxidized electron acceptor  (intracellular)
   Genes: Francci3_0940 or Francci3_1193 or Francci3_3276 or Francci3_1549 or Francci3_2167 or Francci3_2247 or Francci3_2419